One subsystem of Achromobacter xylosoxidans GCA_001299215.1 (cristalzucsd/Achromobacter_xylosoxidans), a genome-scale metabolic model of Achromobacter xylosoxidans: 3 reactions and 7 genes.
The model file names no subsystems; reactions are grouped by the subsystem or pathway that their identifiers have in BiGG, VMH, KEGG or MetaCyc, so a group may be only a fragment of its pathway.

reaction | equation | compartment | EC | gene rule | PMID
Methylcrotonoyl-CoA carboxylase | ATP + Bicarbonate + 3-Methylbut-2-enoyl-CoA → H+ + ADP + Phosphate + 3-Methylglutaconyl-CoA | cytoplasm | 6.4.1.4 | G_CUJ98514__46__1 and G_CUJ98507__46__1 | -
Methylglutaconyl-CoA hydratase | H2O + 3-Methylglutaconyl-CoA ⇌ Hydroxymethylglutaryl CoA | cytoplasm | 4.2.1.18 | G_CUK16687__46__1 or G_CUJ90461__46__1 | -
2-oxoisovalerate dehydrogenase (acylating; 4-methyl-2-oxopentaoate) | Nicotinamide adenine dinucleotide + 4-Methyl-2-oxopentanoate + Coenzyme A ⇌ Nicotinamide adenine dinucleotide - reduced + CO2 + Isovaleryl-CoA | cytoplasm | 1.2.1, 1.2.1.25 | G_CUK17587__46__1 and G_CUK17601__46__1 and G_CUK17580__46__1 and G_CUK17587__46__1 | -

Subsystem: Valine, leucine and isoleucine degradation